A KEGG organism pathway
Organism: Mycobacterium tuberculosis UT205 (Prokaryotes > Bacteria > Actinomycetota > Mycobacterium)
Projected from a reference pathway through KEGG orthologs, so not all of it need apply to this organism.

Genes
mfd (UDA_1020): mfd [K03723; EC 5.6.2.4]
uvrA (UDA_1638): uvrA [K03701]
uvrB (UDA_1633): uvrB [K03702]
uvrC (UDA_1420): uvrC [K03703]
uvrD1 (UDA_0949): uvrD1 [K03657; EC 5.6.2.4]
uvrD2 (UDA_3198c): uvrD2 [K03657; EC 5.6.2.4]
UDA_3201c: unnamed protein product [K03657; EC 5.6.2.4]
polA (UDA_1629): polA [K02335; EC 2.7.7.7]
ligA (UDA_3014c): ligA [K01972; EC 6.5.1.2]
ercc3 (UDA_0861c): ercc3 [K10843; EC 5.6.2.4]

Name of this pathway: Nucleotide excision repair - Mycobacterium tuberculosis UT205
KEGG pathway mtd03420
Class: Genetic Information Processing > Replication and repair
